One subsystem of Path2Models BMID000000141050, a genome-scale metabolic model of Clostridium kluyveri (strain NBRC 12016): 17 reactions and 21 genes.
The model assigns no subsystems; reactions are grouped by the KEGG pathway of their KEGG reaction, so a group may be only a fragment of its pathway. Arrows are two-way because the pipeline did not curate directions.

1. Acetyl-CoA:acetyl-CoA C-acetyltransferase, EC 2.3.1.16, 2.3.1.9
   CoA + acetoacetyl-CoA(4-) <=> 2 acetyl-CoA(4-)  (intracellular)
   Genes: CKR_3261 or CKR_3262 or CKR_3263

2. 1-Deoxy-D-xylulose-5-phosphate pyruvate-lyase (carboxylating), EC 2.2.1.7
   H(+) + pyruvate + D-glyceraldehyde 3-phosphate <=> CO(2) + 1-deoxy-D-xylulose 5-phosphate(2-)  (intracellular)
   Genes: CKR_1128 or MetaCyc_GJNQ_1173_MONOMER

3. 1-Deoxy-D-xylulose-5-phosphate isomeroreductase, EC 1.1.1.267
   H(+) + NADPH + 1-deoxy-D-xylulose 5-phosphate(2-) <=> 2-C-methyl-D-erythritol 4-phosphate(2-) + NADP(+)  (intracellular)
   Genes: CKR_1318 or MetaCyc_GJNQ_1363_MONOMER

4. CTP: 2-C-Methyl-D-erythritol 4-phosphate cytidylyltransferase, EC 2.7.7.60
   H(+) + diphosphate(3-) + 4-CDP-2-C-methyl-D-erythritol(2-) <=> H(+) + 2-C-methyl-D-erythritol 4-phosphate(2-) + CTP(3-)  (intracellular)
   Genes: CKR_0161 or MetaCyc_GJNQ_192_MONOMER

5. dimethyallyl diphosphate:NADP+ oxidoreductase, EC 1.17.1.2
   Dimethylallyl diphosphate + H2O + NADP(+) <=> H(+) + NADPH + 1-hydroxy-2-methyl-2-(E)-butenyl 4-diphosphate  (intracellular)
   Genes: CKR_1457 or MetaCyc_GJNQ_1502_MONOMER

6. (E)-4-hydroxy-3-methylbut-2-en-1-yl-diphosphate:oxidized ferredoxin oxidoreductase (hydrating), EC 1.17.7.1
   H(+) + 2-C-methyl-D-erythritol 2,4-cyclic diphosphate(2-) + 2 reduced ferredoxin <=> 2 oxidized ferredoxin + H2O + 1-hydroxy-2-methyl-2-(E)-butenyl 4-diphosphate  (intracellular)
   Genes: CKR_1320 or MetaCyc_GJNQ_1365_MONOMER

7. R08210, EC 1.17.1.2
   Dimethylallyl diphosphate + H2O + NAD(+) <=> H(+) + NADH(2-) + 1-hydroxy-2-methyl-2-(E)-butenyl 4-diphosphate  (intracellular)
   Genes: CKR_1457

8. isopentenyl-diphosphate:NAD(P)+ oxidoreductase, EC 1.17.1.2
   H2O + NADP(+) + Isopentenyl diphosphate <=> H(+) + NADPH + 1-hydroxy-2-methyl-2-(E)-butenyl 4-diphosphate  (intracellular)
   Genes: CKR_1457 or MetaCyc_GJNQ_1502_MONOMER

9. isopentenyl-diphosphate:NAD+ oxidoreductase, EC 1.17.1.2
   H2O + NAD(+) + Isopentenyl diphosphate <=> H(+) + NADH(2-) + 1-hydroxy-2-methyl-2-(E)-butenyl 4-diphosphate  (intracellular)
   Genes: CKR_1457

10. ATP:4-(Cytidine 5'-diphospho)-2-C-methyl-D-erythritol 2-phosphotransferase, EC 2.7.1.148
   H(+) + 4-CDP-2-C-methyl-D-erythritol 2-phosphate + ADP <=> 4-CDP-2-C-methyl-D-erythritol(2-) + ATP  (intracellular)
   Genes: CKR_3288 or MetaCyc_GJNQ_3360_MONOMER

11. 2-Phospho-4-(cytidine 5'-diphospho)-2-C-methyl-D-erythritol CMP-lyase (cyclizing), EC 4.6.1.12
   4-CDP-2-C-methyl-D-erythritol 2-phosphate <=> 2-C-methyl-D-erythritol 2,4-cyclic diphosphate(2-) + CMP  (intracellular)
   Genes: CKR_3336 or MetaCyc_GJNQ_192_MONOMER

12. Isopentenyl-diphosphate delta3-delta2-isomerase, EC 5.3.3.2
   Dimethylallyl diphosphate <=> Isopentenyl diphosphate  (intracellular)

13. GPPSYN-RXN, EC 2.5.1.1, 2.5.1.10, 2.5.1.29
   Dimethylallyl diphosphate + Isopentenyl diphosphate <=> Geranyl diphosphate + diphosphate(3-)  (intracellular)
   Genes: CKR_1127

14. Geranyl-diphosphate:isopentenyl-diphosphate geranyltrans-transferase, EC 2.5.1.1, 2.5.1.10, 2.5.1.29
   Geranyl diphosphate + Isopentenyl diphosphate <=> diphosphate(3-) + Farnesyl diphosphate  (intracellular)
   Genes: CKR_1127

15. (2E,6E)-farnesyl-diphosphate:isopentenyl-diphosphate cistransferase (adding 8 isopentenyl units), EC 2.5.1.31
   Farnesyl diphosphate + 8 Isopentenyl diphosphate <=> 8 diphosphate(3-) + Undecaprenyl diphosphate  (intracellular)
   Genes: CKR_1316 or CKR_2944 or MetaCyc_GJNQ_1361_MONOMER

16. trans,trans-Farnesyl-diphosphate:isopentenyl-diphosphate farnesyltranstransferase, EC 2.5.1.29
   Farnesyl diphosphate + Isopentenyl diphosphate <=> diphosphate(3-) + Geranylgeranyl diphosphate  (intracellular)
   Genes: CKR_1127

17. (2E,6E)-farnesyl-diphosphate:isopentenyl-diphosphate farnesyltranstransferase (adding 4 isopentenyl units), EC 2.5.1.30
   Farnesyl diphosphate + 4 Isopentenyl diphosphate <=> 4 diphosphate(3-) + all-trans-Heptaprenyl diphosphate  (intracellular)
   Genes: CKR_1166

Subsystem: Terpenoid backbone biosynthesis